One subsystem of SRR9222196.asm1 (Gibbons-Lab/2021_microbiome_course_data), a genome-scale metabolic model of an organism or community that the file does not name: 4 reactions and 1 gene.
The model file names no subsystems; reactions are grouped by the subsystem or pathway that their identifiers have in BiGG, VMH, KEGG or MetaCyc, so a group may be only a fragment of its pathway.

1. 3-Methyl-2-oxopentanoate:lipoamide oxidoreductase(decarboxylating and acceptor-2-methylpropanoylating), EC 1.2.4.4
   (S)-3-Methyl-2-oxopentanoate + H+ + Lipoamide -> S-(2-Methylbutanoyl)-dihydrolipoamide + CO2  (cytosol)

2. S-2-methylbutanoyl-CoA enzyme N6-dihydrolipoyllysine
   S-(2-Methylbutanoyl)-dihydrolipoamide + CoA <-> 2-Methylbutanoyl-CoA + Dihydrolipoamide  (cytosol)

3. Transport by Glut-5 Transporter into Extracellular Space
   D-Glucarate [extracellular space] <-> D-Glucarate [cytosol]

4. NAD diphosphatase, peroxisomal
   H2O + NAD+ <-> AMP + NMN + 2 H+  (cytosol)
   Genes: k141_37_147

Subsystem: Lipid Metabolism